08_mko_complete_model_V1 (xinlia/BuildGEM): Intracellular source/sink
Organism: Methylomonas koyamae
6 reactions.
The model file names no subsystems; reactions are grouped by the subsystem or pathway that their identifiers have in BiGG, VMH, KEGG or MetaCyc, so a group may be only a fragment of its pathway.

Boundary reactions, cytosol, enters the system: L-Cysteine; L-Threonine; L-Isoleucine; L-Histidine; L-Leucine; Nicotinamide adenine dinucleotide.